Galactose metabolism in Aerococcus viridans
Subsystem of KBase model GCF_001543285.1, a genome-scale metabolic model of Aerococcus viridans. It holds 5 reactions and 11 genes.
The model file names no subsystems; reactions are grouped by the subsystem or pathway that their identifiers have in BiGG, VMH, KEGG or MetaCyc, so a group may be only a fragment of its pathway.

reaction | equation | compartment | EC | gene rule | PMID
rxn00214_c0: UDPglucose 4-epimerase | UDP-glucose ⇌ UDP-galactose | cytosol | 5.1.3.2 | galE [AWM76_RS02650] and AWM76_RS07345 and AWM76_RS07240 and AWM76_RS09000 | -
rxn02332_c0: Lactose 6-phosphate 6-phosphogalactohydrolase | H2O + Lactose-6-phosphate → beta-D-Glucose + 6-Phospho-D-galactose | cytosol | 3.2.1.85 | lacG [AWM76_RS08800] | -
rxn02318_c0: D-Galactose 6-phosphate ketol-isomerase | 6-Phospho-D-galactose ⇌ D-Tagatose 6-phosphate | cytosol | 5.3.1.26 | lacA [AWM76_RS08820] or lacB [AWM76_RS08825] | -
rxn02314_c0: ATP:D-tagatose-6-phosphate 1-phosphotransferase | ATP + D-Tagatose 6-phosphate ⇌ ADP + H+ + D-Tagatose 1,6-biphosphate | cytosol | 2.7.1.11, 2.7.1.144, 2.7.1.56 | (lacC [AWM76_RS08830] and pfkB [AWM76_RS05310]) or pfkA [AWM76_RS03790] | -
rxn00787_c0: D-tagatose 1,6-bisphosphate D-glyceraldehyde-3-phosphate-lyase (glycerone-phosphate-forming) | D-Tagatose 1,6-biphosphate ⇌ Glycerone-phosphate + Glyceraldehyde3-phosphate | cytosol | 4.1.2.40 | lacD [AWM76_RS08815] | -